Galactose metabolism in Lactobacillus brevis DSM 20054
Subsystem of AGORA2 Lactobacillus brevis DSM 20054, a genome-scale metabolic model of Lactobacillus brevis DSM 20054, version 2.01. It holds 6 reactions and 7 genes.
Reactions are grouped by the subsystem they have in other AGORA2 strains.

- Water + Lactose -> D-Galactose + D-glucose in the cytoplasm. b-galactosidase (EC 3.2.1.23), encoded by FC61_RS06565 or FC61_RS08805 or FC61_RS06570.
- ATP + D-Galactose -> ADP + D-galactopyranose 1-phosphate + proton in the cytoplasm. Galactokinase (EC 2.7.1.6), encoded by FC61_RS05105.
- D-galactopyranose 1-phosphate + proton + UTP <-> Diphosphate + UDP-D-galactose(2-) in the cytoplasm. Galactose-1-Phosphate Uridylyltransferase (EC 2.7.7.10, 2.7.7.64), encoded by FC61_RS05095.
- UDPglucose <-> UDP-D-galactose(2-) in the cytoplasm. UDPglucose 4-Epimerase (EC 5.1.3.2), encoded by FC61_RS05100.
- D-galactopyranose 1-phosphate + UDPglucose <-> D-Glucose 1-phosphate + UDP-D-galactose(2-) in the cytoplasm. UDPglucose-Hexose-1-Phosphate Uridylyltransferase (EC 2.7.7.12), encoded by FC61_RS05095.
- D-Glucose 1-phosphate + proton + UTP <-> Diphosphate + UDPglucose in the cytoplasm. UTP-Glucose-1-Phosphate Uridylyltransferase (EC 2.7.7.9), encoded by FC61_RS10340.

Genes: FC61_RS05105, FC61_RS05095, FC61_RS10340, FC61_RS06565, FC61_RS08805, FC61_RS06570, FC61_RS05100